LWP-GS in an organism or community that the file does not name
Subsystem of filtered-Reactions.tbl (DriesClose/Validation-PaRMMoSaHN), a genome-scale metabolic model of an organism or community that the file does not name. It holds 9 reactions and 7 genes.

- NADP + 5-10-Methylenetetrahydrofolate <=> NADPH + 5-10-Methenyltetrahydrofolate in the cytosol. 5,10-methylenetetrahydrofolate:NADP+ oxidoreductase (EC 1.5.1.5), encoded by EGBHEG_22050.
- H2O + 5-10-Methenyltetrahydrofolate <=> H+ + 10-Formyltetrahydrofolate in the cytosol. 5,10-Methenyltetrahydrofolate 5-hydrolase(decyclizing) (EC 3.5.4.9), encoded by EGBHEG_22050.
- H+ + NADPH + 5-10-Methylenetetrahydrofolate => NADP + 5-Methyltetrahydrofolate in the cytosol. 5-methyltetrahydrofolate:NADP+ oxidoreductase (EC 1.5.1.20, 1.1.1.171), encoded by EGBHEG_00385.
- H+ + NADH + 5-10-Methylenetetrahydrofolate => NAD + 5-Methyltetrahydrofolate in the cytosol. 5-methyltetrahydrofolate:NAD+ oxidoreductase (EC 1.5.1.20, 1.1.1.171), encoded by EGBHEG_00385.
- H+ + Acetyl-CoA + H4MPT => CoA + CO + 5-Methyl-H4MPT in the cytosol. carbon monoxide dehydrogenase/acetyl-CoA synthase (CODH/ACS) (EC 1.2.7.4), encoded by EGBHEG_11615 or EGBHEG_16635. Closed in the default model.
- H2O + 2 Oxidizedferredoxin + CO <=> 3 H+ + CO2 + 2 Reducedferredoxin in the cytosol. carbon-monoxide,water:ferredoxin oxidoreductase (EC 1.2.7.4), encoded by EGBHEG_11615 or EGBHEG_16635.
- H+ + CO2 + 2 Reducedferredoxin => Formate + 2 Oxidizedferredoxin in the cytosol. formate dehydrogenase (ferredoxin) (EC 1.17.99.7), encoded by EGBHEG_06460 or EGBHEG_12875.
- ATP + Formate + Tetrahydrofolate => Phosphate + ADP + 10-Formyltetrahydrofolate in the cytosol. Formate:tetrahydrofolate ligase (ADP-forming) (EC 6.3.4.3), encoded by EGBHEG_22595.
- H+ + Formate => CO2 + H2 in the cytosol. formate dehydrogenase (hydrogenase) (EC 1.17.99.7), encoded by EGBHEG_06460 or EGBHEG_12875.